One subsystem of HOT1A3_6OrMore_gapfill_model_SEED_model (wosnat/HOT1A3-model), a genome-scale metabolic model of an organism or community that the file does not name: 4 reactions and 1 gene.
The model file names no subsystems; reactions are grouped by the subsystem or pathway that their identifiers have in BiGG, VMH, KEGG or MetaCyc, so a group may be only a fragment of its pathway.

1. 2-Phosphoglycolate phosphohydrolase, EC 3.1.3.18
   H2O + 2-Phosphoglycolate -> Phosphate + Glycolate  (cytosol_0)
   Genes: ACZ81_RS10880

2. Glycolate:NADP+ oxidoreductase, EC 1.1.1.26, 1.1.1.79
   Glycolate + NADP -> H+ + Glyoxalate + NADPH  (cytosol_0)
   Genes: unknown gene

3. glycolaldehyde:NAD+ oxidoreductase, EC 1.2.1.21
   Glycolaldehyde + NAD + H2O -> Glycolate + NADH + 2 H+  (cytosol_0)
   Genes: unknown gene

4. L-Glutamate:ferredoxin oxidoreductase (transaminating), EC 1.4.7.1
   2 Oxidizedferredoxin + 2 L-Glutamate -> 2 H+ + 2 Reducedferredoxin + L-Glutamine + 2-Oxoglutarate  (cytosol_0)
   Genes: unknown gene

Subsystem: Glyoxylate and dicarboxylate metabolism